1263007.0 (lanl/friendlyNets): Glycolysis / Gluconeogenesis
Organism: Firmicutes bacterium CAG:176
7 reactions and 9 genes.
The model file names no subsystems; reactions are grouped by the subsystem or pathway that their identifiers have in BiGG, VMH, KEGG or MetaCyc, so a group may be only a fragment of its pathway.

1. ATP:oxaloacetate carboxy-lyase (transphosphorylating;phosphoenolpyruvate-forming) (rxn00247_c0), EC 4.1.1.49
   Oxaloacetate + ATP => CO2 + Phosphoenolpyruvate + ADP  (cytosol)
   Genes: CDA81023.1

2. D-Glyceraldehyde-3-phosphate:NAD+ oxidoreductase(phosphorylating) (rxn00781_c0), EC 1.2.1.12, 1.2.1.59
   Glyceraldehyde3-phosphate + NAD + Phosphate <=> 1,3-Bisphospho-D-glycerate + NADH + H+  (cytosol)
   Genes: CDA81232.1 or CDA80980.1

3. ATP:3-phospho-D-glycerate 1-phosphotransferase (rxn01100_c0), EC 2.7.2.3
   ATP + 3-Phosphoglycerate <=> ADP + 1,3-Bisphospho-D-glycerate  (cytosol)
   Genes: CDA81710.1

4. beta-D-Glucose 6-phosphate ketol-isomerase (rxn02380_c0), EC 5.3.1.9
   beta-D-Glucose 6-phosphate <=> D-fructose-6-phosphate  (cytosol)
   Genes: CDA81189.1

5. (S)-Lactate:NAD+ oxidoreductase (rxn00499_c0), EC 1.1.1.27
   NAD + L-Lactate <=> NADH + Pyruvate + H+  (cytosol)
   Genes: CDA82259.1 or CDA82201.1

6. D-glyceraldehyde-3-phosphate aldose-ketose-isomerase (rxn00747_c0), EC 5.3.1.1
   Glyceraldehyde3-phosphate <=> Glycerone-phosphate  (cytosol)
   Genes: CDA81711.1

7. 2-Phospho-D-glycerate 2,3-phosphomutase (rxn01106_c0), EC 5.4.2.1, 5.4.2.11, 5.4.2.12
   2-Phospho-D-glycerate <=> 3-Phosphoglycerate  (cytosol)
   Genes: CDA81712.1

Genes: CDA81023.1, CDA81232.1, CDA80980.1, CDA81189.1, CDA82259.1, CDA82201.1, CDA81711.1, CDA81710.1, CDA81712.1